Nucleotide salvage pathway in Enterococcus faecalis B1678
Subsystem of AGORA2 Enterococcus faecalis B1678, a genome-scale metabolic model of Enterococcus faecalis B1678, version 2.01. It holds 4 reactions and 4 genes.

1. Adenine Phosphoribosyltransferase, EC 2.4.2.7, 2.4.2.8
   Adenine + 5-Phospho-alpha-D-ribose 1-diphosphate → AMP + Diphosphate  (cytosol)
   Genes: Enterococcus_faecalis_B1678__.RAST.CDS.2255
   Rhea 16612; KEGG R00190; MetaNetX MNXR95482

2. Guanine Phosphoribosyltransferase, EC 2.4.2.22, 2.4.2.7, 2.4.2.8
   Guanine + 5-Phospho-alpha-D-ribose 1-diphosphate → GMP + Diphosphate  (cytosol)
   Genes: Enterococcus_faecalis_B1678__.RAST.CDS.253
   Rhea 25427; KEGG R01229; MetaNetX MNXR100409

3. Hypoxanthine Phosphoribosyltransferase (Hypoxanthine), EC 2.4.2.8
   Hypoxanthine + 5-Phospho-alpha-D-ribose 1-diphosphate → IMP + Diphosphate  (cytosol)
   Genes: Enterococcus_faecalis_B1678__.RAST.CDS.253
   Rhea 17976; KEGG R01132; MetaNetX MNXR100752

4. uracil phosphoribosyltransferase, EC 2.4.2.9
   5-Phospho-alpha-D-ribose 1-diphosphate + uracil → Diphosphate + UMP  (cytosol)
   Genes: Enterococcus_faecalis_B1678__.RAST.CDS.2287 and (Enterococcus_faecalis_B1678__.RAST.CDS.2287 or Enterococcus_faecalis_B1678__.RAST.CDS.2993)
   KEGG R00966; MetaNetX MNXR105142

Genes: Enterococcus_faecalis_B1678__.RAST.CDS.2255, Enterococcus_faecalis_B1678__.RAST.CDS.253, Enterococcus_faecalis_B1678__.RAST.CDS.2287, Enterococcus_faecalis_B1678__.RAST.CDS.2993